A KEGG organism pathway
Organism: Lacticaseibacillus paracasei LOCK919 (Prokaryotes > Bacteria > Bacilli > Lacticaseibacillus)
The steps and any description are KEGG's general ones. This genome's genes are matched to them by orthology.

[Reactions]
  O-Phospho-4-hydroxy-L-threonine => 4-Hydroxy-L-threonine. O-Phospho-4-hydroxy-L-threonine + H2O <=> 4-Hydroxy-L-threonine + Orthophosphate (R05086, EC 4.2.3.1). Catalysed by threonine synthase: LOCK919_2329.
  Pyridoxal => Pyridoxal phosphate. ATP + Pyridoxal <=> ADP + Pyridoxal phosphate (R00174, EC 2.7.1.35). Catalysed by pyridoxine kinase: LOCK919_0707.
  Pyridoxine => Pyridoxine phosphate. ATP + Pyridoxine <=> ADP + Pyridoxine phosphate (R01909, EC 2.7.1.35). Catalysed by pyridoxine kinase: LOCK919_0707.
  Pyridoxamine => Pyridoxamine phosphate. ATP + Pyridoxamine <=> ADP + Pyridoxamine phosphate (R02493, EC 2.7.1.35). Catalysed by pyridoxine kinase: LOCK919_0707.

This pathway is Vitamin B6 metabolism - Lacticaseibacillus paracasei LOCK919.
KEGG pathway lcl00750
Class: Metabolism > Metabolism of cofactors and vitamins
